Glucosinolate biosynthesis in Thermus thermophilus (strain HB8 / ATCC 27634 / DSM 579)
Subsystem of Path2Models BMID000000140498, a genome-scale metabolic model of Thermus thermophilus (strain HB8 / ATCC 27634 / DSM 579). It holds 3 reactions and 2 genes.
The model assigns no subsystems; reactions are grouped by the KEGG pathway of their KEGG reaction, so a group may be only a fragment of its pathway. Arrows are two-way because the pipeline did not curate directions.

1. L-Valine:2-oxoglutarate aminotransferase (MNXR32586_i), EC 2.6.1.42, 2.6.1.6
   3-methyl-2-oxobutanoate + L-glutamate ⇌ L-valine zwitterion + 2-oxoglutarate  (intracellular)
   Genes: TTH_RS00655 or MetaCyc_GH8R_131_MONOMER

2. L-Isoleucine:2-oxoglutarate aminotransferase (MNXR31743_i), EC 2.6.1.42, 2.6.1.67
   2-oxoglutarate + L-isoleucine zwitterion ⇌ (S)-3-methyl-2-oxovalerate + L-glutamate  (intracellular)
   Genes: TTH_RS00655 or MetaCyc_GH8R_131_MONOMER

3. L-Leucine:2-oxoglutarate aminotransferase (MNXR31792_i), EC 2.6.1.42, 2.6.1.6, 2.6.1.67
   4-methyl-2-oxopentanoate + L-glutamate ⇌ L-leucine zwitterion + 2-oxoglutarate  (intracellular)
   Genes: TTH_RS00655 or MetaCyc_GH8R_131_MONOMER